Folate metabolism in Porphyromonas gingivalis W83
Subsystem of AGORA2 Porphyromonas gingivalis W83, a genome-scale metabolic model of Porphyromonas gingivalis W83, version 2.01. It holds 26 reactions and 19 genes.
Reactions are grouped by the subsystem they have in other AGORA2 strains.

1. 4-amino-4-deoxychorismate synthase, EC 2.6.1.85
   chorismate + L-glutamine -> 4-amino-4-deoxychorismate + L-glutamate  (cytoplasm)
   Genes: 242619.8.654_21.peg or 242619.8.945_22.peg

2. 4-aminobenzoate synthase, EC 4.1.3.38
   4-amino-4-deoxychorismate -> 4-Aminobenzoate + H+ + Pyruvate  (cytoplasm)
   Genes: 242619.8.944.peg

3. dihydropteroate synthase, EC 2.5.1.15
   2-Amino-4-hydroxy-6-hydroxymethyl-7,8-dihydropteridine + 4-Aminobenzoate -> Dihydropteroate + H2O  (cytoplasm)
   Genes: 242619.13.peg.1572

4. dihydrofolate synthase, EC 6.3.2.12
   ATP + Dihydropteroate + L-glutamate -> ADP + 7,8-Dihydrofolate + H+ + phosphate  (cytoplasm)
   Genes: 242619.8.422_11_19.peg

5. dihydrofolate reductase, EC 1.5.1.3
   7,8-Dihydrofolate + NADP+ <-> Folate + NADPH  (cytoplasm)
   Genes: 242619.13.peg.2040

6. Dihydrofolate Reductase, EC 1.5.1.3
   7,8-Dihydrofolate + H+ + NADPH <-> NADP+ + 5,6,7,8-Tetrahydrofolate  (cytoplasm)
   Genes: 242619.8.1917_12.peg

7. TetrahydrofolateL-glutamate gamma-ligase (ADP-forming), EC 6.3.2.17
   ATP + L-glutamate + 5,6,7,8-Tetrahydrofolate -> ADP + H+ + phosphate + Tetrahydrofolyl-[Glu](2)  (cytoplasm)
   Genes: 242619.8.422_11_19.peg

8. Formate-Tetrahydrofolate Ligase, EC 6.3.2.17
   ATP + Formate + 5,6,7,8-Tetrahydrofolate -> 10-Formyltetrahydrofolate + ADP + phosphate  (cytoplasm)
   Genes: 242619.13.peg.1301

9. Folylpolyglutamate Synthetase (10Fthf), EC 6.3.2.17
   10-Formyltetrahydrofolate + ATP + 4 L-glutamate -> 10-formyltetrahydrofolate-[Glu](5) + ADP + 3 H2O + H+ + phosphate  (cytoplasm)
   Genes: 242619.13.peg.451 and 242619.13.peg.451

10. Methenyltetrahydrofolate Cyclohydrolase, EC 3.5.4.9
   H2O + 5,10-Methenyltetrahydrofolate <-> 10-Formyltetrahydrofolate + H+  (cytoplasm)
   Genes: (242619.13.peg.1103 and 242619.13.peg.1103) or 242619.13.peg.1301

11. Glutamate formiminotransferase (EC 2.1.2.5) @ Glutamate formyltransferase
   5-Formiminotetrahydrofolate + L-glutamate <-> N-Formimidoyl-L-glutamate + H+ + 5,6,7,8-Tetrahydrofolate  (cytoplasm)
   Genes: 242619.13.peg.326

12. dihydropteroate synthase, EC 2.5.1.15
   2-Amino-4-hydroxy-6-hydroxymethyl-7,8-dihydropteridine diphosphate + 4-Aminobenzoate -> Dihydropteroate + Diphosphate  (cytoplasm)
   Genes: 242619.8.1473.peg

13. alkaline phosphatase (Dihydroneopterin), EC 3.1.3.1
   7,8-dihydroneopterin 3-triphosphate(4-) + 3 H2O -> Dihydroneopterin + 2 H+ + 3 phosphate  (cytoplasm)

14. dihydroneopterin aldolase, EC 4.1.2.25
   Dihydroneopterin -> 2-Amino-4-hydroxy-6-hydroxymethyl-7,8-dihydropteridine + glycolaldehyde  (cytoplasm)
   Genes: 242619.8.1945_7.peg

15. 2-amino-4-hydroxy-6-hydroxymethyldihydropteridine diphosphokinase, EC 2.7.6.3
   2-Amino-4-hydroxy-6-hydroxymethyl-7,8-dihydropteridine + ATP -> 2-Amino-4-hydroxy-6-hydroxymethyl-7,8-dihydropteridine diphosphate + AMP + H+  (cytoplasm)
   Genes: 242619.8.1431.peg or 242619.8.820.peg

16. Meso-diaminopimelate D-dehydrogenase, EC 1.4.1.16
   meso-2,6-Diaminoheptanedioate + H2O + NADP+ <-> H+ + L-2-Amino-6-oxopimelate + NADPH + Ammonium  (cytoplasm)
   Genes: 242619.8.2041.peg

17. Dihydroneopterin triphosphate pyrophosphatase, EC 3.6.1.-
   7,8-dihydroneopterin 3-triphosphate(4-) + H2O -> Dihydroneopterin monophosphate + H+ + Diphosphate  (cytoplasm)

18. Dihydroneopterin monophosphate dephosphorylase, EC 3.6.1.-
   Dihydroneopterin monophosphate + H2O -> Dihydroneopterin + phosphate  (cytoplasm)

19. Formiminotetrahydrofolate Cyclodeaminase (Ec 4.3.1.4), EC 3.2.1.18
   5-Formiminotetrahydrofolate + 2 H+ <-> 5,10-Methenyltetrahydrofolate + Ammonium  (cytoplasm)
   Genes: 242619.13.peg.322

20. Methylenetetrahydrofolate Dehydrogenase (NADP), EC 1.5.1.5
   5,10-Methylenetetrahydrofolate + NADP+ <-> 5,10-Methenyltetrahydrofolate + NADPH  (cytoplasm)
   Genes: 242619.13.peg.1103 and 242619.13.peg.1103

21. 5-Formethyltetrahydrofolate Cyclo-Ligase, EC 6.3.3.2
   5-formyltetrahydrofolate(2-) + ATP -> ADP + 5,10-Methenyltetrahydrofolate + phosphate  (cytoplasm)
   Genes: 242619.13.peg.1827

22. methylenetetrahydrofolate reductase NADPH2, EC 1.5.1.20
   5-Methyltetrahydrofolate + NADP+ <-> 2 H+ + 5,10-Methylenetetrahydrofolate + NADPH  (cytoplasm)

23. GTP 7, 8-8, 9-Dihydrolase, EC 3.5.4.16
   GTP + H2O -> Formamidopyrimidine nucleoside triphosphate  (cytoplasm)
   Genes: 242619.13.peg.607

24. Formamidopyrimidine Nucleoside Triphosphate 7, 8-8, 9-Dihydrolase, EC 3.5.4.16
   Formamidopyrimidine nucleoside triphosphate + H2O -> 2,5-Diaminopyrimidine nucleoside triphosphate + Formate + H+  (cytoplasm)
   Genes: 242619.13.peg.607

25. GTP 7, 8-8, 9-Dihydrolase, EC 3.5.4.16
   2,5-Diaminopyrimidine nucleoside triphosphate -> 2,5-Diamino-6-(5-triphosphoryl-3,4-trihydroxy-2-oxopentyl)- amino-4-oxopyrimidine  (cytoplasm)
   Genes: 242619.13.peg.607

26. 2-Amino-4-Hydroxy-6- (Erythro-1, 2, 3-Trihydroxypropyl) Dihydropteridine Triphosphate 7, 8-8, 9-Dihydrolase, EC 3.5.4.16
   7,8-dihydroneopterin 3-triphosphate(4-) + H2O -> 2,5-Diamino-6-(5-triphosphoryl-3,4-trihydroxy-2-oxopentyl)- amino-4-oxopyrimidine  (cytoplasm)
   Genes: 242619.13.peg.607

Genes: 242619.8.944.peg, 242619.8.654_21.peg, 242619.8.945_22.peg, 242619.8.2041.peg, 242619.13.peg.2040, 242619.8.1917_12.peg, 242619.8.422_11_19.peg, 242619.8.1945_7.peg, 242619.13.peg.1572, 242619.8.1473.peg, 242619.13.peg.322, 242619.13.peg.451, 242619.13.peg.1827, 242619.13.peg.1301, 242619.13.peg.326, 242619.8.1431.peg, 242619.8.820.peg, 242619.13.peg.1103, 242619.13.peg.607